Organism: Homo sapiens
Category: Metabolite Pathway / Metabolic

Summary
A triglyceride (TG, triacylglycerol, TAG, or triacylglyceride) is an ester derived from glycerol and three fatty acids. Triglycerides are the main constituents of body fat in humans and other animals, as well as vegetable fat. They are also present in the blood to enable the bidirectional transference of adipose fat and blood glucose from the liver, and are a major component of human skin oils. (Wikipedia) De novo biosynthesis of triglycerides is also known as the phosphatidic acid pathway, and it is mainly associated with the liver and adipose tissue. All membrane-localized enzymes are coloured dark green in the image. First, dihydroxyacetone phosphate (or glycerone phosphate) from glycolysis is used by the cytosolic enzyme glycerol-3-phosphate dehydrogenase [NAD(+)] to synthesize sn-glycerol 3-phosphate. Second, the mitochondrial outer membrane enzyme glycerol-3-phosphate acyltransferase esterifies an acyl-group to the sn-1 position of sn-glycerol 3-phosphate to form 1-acyl-sn-glycerol 3-phosphate (lysophosphatidic acid or LPA). The next three steps are localized to the endoplasmic reticulum membrane. The enzyme 1-acyl-sn-glycerol-3-phosphate acyltransferase converts LPA into phosphatidic acid (1,2-diacyl-sn-glycerol 3-phosphate) by esterifying an acyl-group to the sn-2 position of the glycerol backbone. Next, magnesium-dependent phosphatidate phosphatase catalyzes the conversion of phosphatidic acid into diacylglycerol. Last, the enzyme diacylglycerol O-acyltransferase synthesizes triacylglycerol from diacylglycerol and a fatty acyl-CoA.

Reactions
1. NADH + Dihydroxyacetone phosphate + Hydrogen Ion => NAD + Glycerol 3-phosphate; catalysed by Glycerol-3-phosphate dehydrogenase [NAD(+)], cytoplasmic (GPD1)
2. Palmitoleyl-CoA + Glycerol 3-phosphate => Coenzyme A + LPA(16:1(9Z)/0:0); catalysed by Glycerol-3-phosphate acyltransferase 1, mitochondrial (GPAM)
3. LPA(16:1(9Z)/0:0) + Erucoyl-CoA => Coenzyme A + PA(16:1(9Z)/22:1(13Z)); catalysed by 1-acyl-sn-glycerol-3-phosphate acyltransferase alpha (AGPAT1)
4. Water + PA(16:1(9Z)/22:1(13Z)) => DG(16:1(9Z)/22:1(13Z)/0:0) + Phosphate; catalysed by Phosphatidate phosphatase LPIN1 (LPIN1)
5. DG(16:1(9Z)/22:1(13Z)/0:0) + Arachidonyl-CoA => Coenzyme A + TG(16:1(9Z)/22:1(13Z)/20:4(5Z,8Z,11Z,14Z)); catalysed by Diacylglycerol O-acyltransferase 1 (DGAT1)

Linked pathways
Glycolysis via Dihydroxyacetone phosphate

Proteins
Glycerol-3-phosphate acyltransferase 1, mitochondrial (GPAM, Q9HCL2); Glycerol-3-phosphate dehydrogenase [NAD(+)], cytoplasmic (GPD1, P21695); 1-acyl-sn-glycerol-3-phosphate acyltransferase alpha (AGPAT1, Q99943); Diacylglycerol O-acyltransferase 1 (DGAT1, O75907); Phosphatidate phosphatase LPIN1 (LPIN1, Q14693)

Metabolites
Arachidonyl-CoA; Coenzyme A; DG(16:1(9Z)/22:1(13Z)/0:0); Dihydroxyacetone phosphate; Erucoyl-CoA; Glycerol 3-phosphate; Hydrogen Ion; LPA(16:1(9Z)/0:0); NAD; NADH; PA(16:1(9Z)/22:1(13Z)); Palmitoleyl-CoA; Phosphate; TG(16:1(9Z)/22:1(13Z)/20:4(5Z,8Z,11Z,14Z)); Water

References
PMID 18238778, PMID 21873652, PMID 16214399, PMID 8944226, PMID 24549054, PMID 7772607, PMID 14702039, PMID 17974005

Pathway: De Novo Triacylglycerol Biosynthesis TG(16:1(9Z)/22:1(13Z)/20:4(5Z,8Z,11Z,14Z)) (SMP0021412, PW022287)